A KEGG organism pathway
Organism: Rubellicoccus peritrichatus (Prokaryotes > Bacteria > Verrucomicrobiota > Rubellicoccus) (part 5 of 6)
Derived from the reference map by orthology, which does not show that the pathway is active here.

Further reactions
* Ubiquinone + NADH + H+ => Ubiquinol + NAD+. Ubiquinone + NADH + H+ + 4 H+ <=> Ubiquinol + NAD+ + 4 H+ (R11945, EC 7.1.1.2). Catalysed by NADH-quinone oxidoreductase subunit B: nuoB (RZN69_12700); NADH-quinone oxidoreductase subunit D: nuoD (RZN69_12710); NADH-quinone oxidoreductase subunit E: RZN69_12715; NADH-quinone oxidoreductase subunit F: nuoF (RZN69_12720); NADH-quinone oxidoreductase subunit G: RZN69_12725; NADH-quinone oxidoreductase subunit H: RZN69_12730; NADH-quinone oxidoreductase subunit I: RZN69_12735; NADH-quinone oxidoreductase subunit J: RZN69_12740; NADH-quinone oxidoreductase subunit K: nuoK (RZN69_12745); NADH-quinone oxidoreductase subunit L: RZN69_12750; NADH-quinone oxidoreductase subunit M: RZN69_12755; NADH-quinone oxidoreductase subunit N: RZN69_12760.
* D-Ribose 5-phosphate <=> 5-Phospho-alpha-D-ribose 1-diphosphate. ATP + D-Ribose 5-phosphate <=> AMP + 5-Phospho-alpha-D-ribose 1-diphosphate (R01049, EC 2.7.6.1). Catalysed by ribose-phosphate pyrophosphokinase: RZN69_21420.
* Plastoquinol + Oxidized plastocyanin => Plastoquinone + Reduced plastocyanin. Plastoquinol + 2 Oxidized plastocyanin + 2 H+ <=> Plastoquinone + 2 Reduced plastocyanin + 4 H+ (R03817, EC 7.1.1.6). Catalysed by cytochrome b6-f complex iron-sulfur subunit: RZN69_01180.
* 2-Oxoadipate <=> Glutaryl-CoA. 2-Oxoadipate + CoA + NAD+ <=> Glutaryl-CoA + CO2 + NADH + H+ (R01933, EC 1.2.1.-). Catalysed by dihydrolipoyl dehydrogenase: lpdA; 2-oxoglutarate dehydrogenase E2 component (dihydrolipoamide succinyltransferase): odhB.
* Malonyl-[acyl-carrier protein] + Hexadecanoyl-[acp] <=> 3-Oxostearoyl-[acp]. Hexadecanoyl-[acp] + Malonyl-[acyl-carrier protein] <=> 3-Oxostearoyl-[acp] + Acyl-carrier protein + CO2 (R07762, EC 2.3.1.179, 2.3.1.41). Catalysed by 3-oxoacyl-[acyl-carrier-protein] synthase I: RZN69_03540, RZN69_04420; 3-oxoacyl-[acyl-carrier-protein] synthase II: RZN69_06945, fabF.
* 3-Oxostearoyl-[acp] <=> (3R)-3-Hydroxyoctadecanoyl-[acyl-carrier protein]. 3-Oxostearoyl-[acp] + NADPH + H+ <=> (3R)-3-Hydroxyoctadecanoyl-[acyl-carrier protein] + NADP+ (R07763, EC 1.1.1.100). Catalysed by 3-oxoacyl-[acyl-carrier protein] reductase: RZN69_07510, RZN69_15605, fabG.
* (3R)-3-Hydroxyoctadecanoyl-[acyl-carrier protein] <=> (2E)-Octadecenoyl-[acp]. (3R)-3-Hydroxyoctadecanoyl-[acyl-carrier protein] <=> (2E)-Octadecenoyl-[acp] + H2O (R07764, EC 2.3.1.-, 4.2.1.-). Catalysed by 3-hydroxyacyl-[acyl-carrier-protein] dehydratase: RZN69_13240.
* (2E)-Octadecenoyl-[acp] <=> Octadecanoyl-[acyl-carrier protein]. (2E)-Octadecenoyl-[acp] + NADH + H+ <=> Octadecanoyl-[acyl-carrier protein] + NAD+ (R07765, EC 1.3.1.9). Catalysed by enoyl-[acyl-carrier protein] reductase I: RZN69_13245.
* CoA <=> Acyl-carrier protein. CoA + Apo-[acyl-carrier protein] <=> Adenosine 3',5'-bisphosphate + Acyl-carrier protein (R01625, EC 2.7.8.7). Catalysed by holo-[acyl-carrier protein] synthase: acpS (RZN69_09550).
* Crotonoyl-CoA <=> Butanoyl-CoA. Butanoyl-CoA + NAD+ <=> Crotonoyl-CoA + NADH + H+ (R01171, EC 1.3.1.44). Catalysed by enoyl-[acyl-carrier protein] reductase / trans-2-enoyl-CoA reductase (NAD+): RZN69_02550.
* Propanoyl-CoA <=> Propanoyl phosphate. Propanoyl-CoA + Orthophosphate <=> Propanoyl phosphate + CoA (R00921, EC 2.3.1.8). Catalysed by phosphate acetyltransferase: RZN69_01805; putative phosphotransacetylase: RZN69_00575.
* L-Glutamate <=> L-Glutamine. L-Glutamine + H2O <=> L-Glutamate + Ammonia (R00256, EC 3.5.1.2, 6.3.5.5). Catalysed by carbamoyl-phosphate synthase large subunit: carB; carbamoyl-phosphate synthase small subunit: carA; phosphoribosylformylglycinamidine synthase subunit PurQ / glutaminase: purQ.
* 2-Oxoglutaramate <=> 2-Oxoglutarate. 2-Oxoglutaramate + H2O <=> 2-Oxoglutarate + Ammonia (R00269, EC 3.5.1.3). Catalysed by omega-amidase: RZN69_00625.
* 2-Oxoglutarate <=> L-Glutamate. 2 L-Glutamate + NADP+ <=> L-Glutamine + 2-Oxoglutarate + NADPH + H+ (R00114, EC 1.4.1.13). Catalysed by glutamate synthase (NADPH) small chain: RZN69_03835.
* 2-Hydroxy-3-oxopropanoate <=> 2-Dehydro-3-deoxy-D-glucarate. 2-Hydroxy-3-oxopropanoate + Pyruvate <=> 2-Dehydro-3-deoxy-D-glucarate (R03277, EC 4.1.2.20). Catalysed by 2-dehydro-3-deoxyglucarate aldolase: RZN69_20250.
* (4R)-4-Hydroxy-2-oxoglutarate <=> L-erythro-4-Hydroxyglutamate. L-erythro-4-Hydroxyglutamate + 2-Oxoglutarate <=> (4R)-4-Hydroxy-2-oxoglutarate + L-Glutamate (R05052, EC 2.6.1.1). Catalysed by aspartate aminotransferase: RZN69_09750.
* Glyoxylate <=> Glycolate. Glycolate + Acceptor <=> Glyoxylate + Reduced acceptor (R00476, EC 1.1.99.14). Catalysed by glycolate dehydrogenase FAD-linked subunit: RZN69_13505.
* Glycolaldehyde <=> Glycolate. Glycolaldehyde + NAD+ + H2O <=> Glycolate + NADH + H+ (R01333, EC 1.2.1.21). Catalysed by lactaldehyde dehydrogenase / glycolaldehyde dehydrogenase: aldA (RZN69_19700).
* Hydroxypyruvate <=> 2-Hydroxy-3-oxopropanoate (R01394, EC 5.3.1.22). Catalysed by hydroxypyruvate isomerase: RZN69_14070, RZN69_20700.
* Glycine <=> L-2-Amino-3-oxobutanoic acid. Acetyl-CoA + Glycine <=> CoA + L-2-Amino-3-oxobutanoic acid (R00371, EC 2.3.1.29). Catalysed by glycine C-acetyltransferase: RZN69_03560.
* Acetate <=> Acetyl adenylate. ATP + Acetate <=> Diphosphate + Acetyl adenylate (R00316, EC 6.2.1.1). Catalysed by acetyl-CoA synthetase: acs.
* Acetyl adenylate <=> Acetyl-CoA. Acetyl adenylate + CoA <=> AMP + Acetyl-CoA (R00236, EC 6.2.1.1). Catalysed by acetyl-CoA synthetase: acs.
* Acetaldehyde <=> Acetate. Acetaldehyde + NADP+ + H2O <=> Acetate + NADPH + H+ (R00711, EC 1.2.1.-). Catalysed by aldehyde dehydrogenase: RZN69_01750.
* alpha-D-Ribose 1,2-cyclic phosphate 5-phosphate <=> D-Ribose 1,5-bisphosphate. alpha-D-Ribose 1,2-cyclic phosphate 5-phosphate + H2O <=> D-Ribose 1,5-bisphosphate (R10205, EC 3.1.4.55). Catalysed by phosphoribosyl 1,2-cyclic phosphate phosphodiesterase: RZN69_06845.
* Methylglyoxal <=> Pyruvate. Methylglyoxal + NAD+ + H2O <=> Pyruvate + NADH + H+ (R00203, EC 1.2.1.22). Catalysed by lactaldehyde dehydrogenase / glycolaldehyde dehydrogenase: aldA.
* Acetyl phosphate <=> Acetate. Acetyl phosphate + H2O <=> Acetate + Orthophosphate (R00317, EC 3.6.1.7). Catalysed by acylphosphatase: RZN69_21460.
* Pyruvate <=> L-Cysteine. L-Cysteine + H2O <=> Hydrogen sulfide + Pyruvate + Ammonia (R00782, EC 4.4.1.13). Catalysed by cysteine-S-conjugate beta-lyase: RZN69_14675.
* L-Cystine <=> Thiocysteine. L-Cystine + H2O <=> Pyruvate + Ammonia + Thiocysteine (R02408, EC 4.4.1.13). Catalysed by cysteine-S-conjugate beta-lyase: RZN69_14675.
* L-Cysteate <=> 3-Sulfopyruvate. L-Cysteate + 2-Oxoglutarate <=> 3-Sulfopyruvate + L-Glutamate (R02433, EC 2.6.1.1). Catalysed by aspartate aminotransferase: RZN69_09750.
* D-Alanine <=> D-Alanyl-D-alanine. ATP + 2 D-Alanine <=> ADP + Orthophosphate + D-Alanyl-D-alanine (R01150, EC 6.3.2.4). Catalysed by D-alanine-D-alanine ligase: RZN69_10690.
* 3-Sulfinylpyruvate <=> 3-Sulfino-L-alanine. 3-Sulfino-L-alanine + 2-Oxoglutarate <=> 3-Sulfinylpyruvate + L-Glutamate (R02619, EC 2.6.1.1). Catalysed by aspartate aminotransferase: RZN69_09750.
* L-Cysteine + [Enzyme]-cysteine <=> [Enzyme]-S-sulfanylcysteine. [Enzyme]-cysteine + L-Cysteine <=> [Enzyme]-S-sulfanylcysteine + L-Alanine (R07460, EC 2.8.1.7). Catalysed by cysteine desulfurase: RZN69_13190.
* 3-Sulfino-L-alanine <=> Hypotaurine. 3-Sulfino-L-alanine <=> Hypotaurine + CO2 (R02466, EC 4.1.1.15). Catalysed by glutamate decarboxylase: RZN69_10155.
* Taurine <=> L-Cysteate. L-Cysteate <=> Taurine + CO2 (R01682, EC 4.1.1.15). Catalysed by glutamate decarboxylase: RZN69_10155.
* Mercaptopyruvate <=> L-Cysteine. L-Cysteine + 2-Oxoglutarate <=> Mercaptopyruvate + Glutamate (R00896, EC 2.6.1.1). Catalysed by aspartate aminotransferase: RZN69_09750.
* Oxaloacetate <=> Phosphoenolpyruvate. Diphosphate + Oxaloacetate <=> Orthophosphate + Phosphoenolpyruvate + CO2 (R00346, EC 4.1.1.38). Catalysed by phosphoenolpyruvate carboxykinase (diphosphate): RZN69_09330.
* Phosphoenolpyruvate <=> Pyruvate. Nucleoside triphosphate + Pyruvate <=> NDP + Phosphoenolpyruvate (R02320, EC 2.7.1.40). Catalysed by pyruvate kinase: pyk.
* Oxaloacetate <=> L-Aspartate. L-Aspartate + H2O + Oxygen <=> Oxaloacetate + Ammonia + Hydrogen peroxide (R00357, EC 1.4.3.16). Catalysed by L-aspartate oxidase: nadB.
* Oxaloacetate <=> Pyruvate. Oxaloacetate + 2 Sodium cation <=> Pyruvate + CO2 + 2 Sodium cation (R12212, EC 7.2.4.2). Catalysed by carboxybiotin decarboxylase: RZN69_16400.
* Glyoxylate <=> Glycolate. Glycolate + NAD+ <=> Glyoxylate + NADH + H+ (R00717, EC 1.1.1.29). Catalysed by glycerate dehydrogenase: RZN69_02530.
* 2-Oxoglutarate <=> Succinyl-CoA. 2-Oxoglutarate + CoA + NAD+ <=> Succinyl-CoA + CO2 + NADH + H+ (R08549, EC 1.2.1.105). Catalysed by 2-oxoglutarate dehydrogenase E1 component: RZN69_03900; dihydrolipoyl dehydrogenase: lpdA; 2-oxoglutarate dehydrogenase E2 component (dihydrolipoamide succinyltransferase): odhB.
* D-Glutamate <=> D-Glutamine. D-Glutamine + H2O <=> D-Glutamate + Ammonia (R01579, EC 3.5.1.2). Catalysed by phosphoribosylformylglycinamidine synthase subunit PurQ / glutaminase: purQ.
* (S)-3-Hydroxyisobutyrate <=> (S)-Methylmalonate semialdehyde. (S)-3-Hydroxyisobutyrate + NAD+ <=> (S)-Methylmalonate semialdehyde + NADH + H+ (R05066, EC 1.1.1.31). Catalysed by 3-hydroxyisobutyrate dehydrogenase: RZN69_19190.
* Phenylpyruvate <=> 2-Hydroxy-3-phenylpropenoate (R01378, EC 5.3.2.1). Catalysed by phenylpyruvate tautomerase: RZN69_08320.
* 2-Phenylacetamide <=> Phenylacetic acid. 2-Phenylacetamide + H2O <=> Phenylacetic acid + Ammonia (R02540, EC 3.5.1.4). Catalysed by amidase: RZN69_11500.
* 3-(4-Hydroxyphenyl)pyruvate <=> 2-Hydroxy-3-(4-hydroxyphenyl)propenoate (R03342, EC 5.3.2.1). Catalysed by phenylpyruvate tautomerase: RZN69_08320.
* Mandelonitrile <=> Prunasin. Prunasin + H2O <=> Mandelonitrile + D-Glucose (R02558, EC 3.2.1.21). Catalysed by beta-glucosidase: RZN69_15795, RZN69_15810.
* Prunasin <=> Amygdalin. Prunasin + D-Glucose <=> Amygdalin + H2O (R02985, EC 3.2.1.21). Catalysed by beta-glucosidase: RZN69_15795, RZN69_15810.
* Isoquercitrin <=> Rutin. Rutin + H2O <=> Isoquercitrin + beta-L-Rhamnose (R13063, EC 3.2.1.40). Catalysed by alpha-L-rhamnosidase: RZN69_09360.
* Quercetin <=> Isoquercitrin. Isoquercitrin + H2O <=> Quercetin + beta-D-Glucose (R13065, EC 3.2.1.21). Catalysed by beta-glucosidase: RZN69_15795, RZN69_15810.
* Itaconate <=> Itaconyl-CoA. ATP + Itaconate + CoA <=> ADP + Orthophosphate + Itaconyl-CoA (R02404, EC 6.2.1.5). Catalysed by succinyl-CoA synthetase alpha subunit: sucD; succinyl-CoA synthetase beta subunit: sucC.
* D-Fructose 6-phosphate <=> D-Fructose 1,6-bisphosphate. Diphosphate + D-Fructose 6-phosphate <=> Orthophosphate + D-Fructose 1,6-bisphosphate (R00764, EC 2.7.1.90). Catalysed by diphosphate-dependent phosphofructokinase: RZN69_05655; ATP-dependent phosphofructokinase / diphosphate-dependent phosphofructokinase: RZN69_04115.
* D-Ribulose 5-phosphate <=> D-Ribulose. ATP + D-Ribulose <=> ADP + D-Ribulose 5-phosphate (R01526, EC 2.7.1.16). Catalysed by L-ribulokinase: RZN69_05090.
* Guanosine 3'-diphosphate 5'-triphosphate <=> Guanosine 3',5'-bis(diphosphate). Guanosine 3'-diphosphate 5'-triphosphate + H2O <=> Guanosine 3',5'-bis(diphosphate) + Orthophosphate (R03409, EC 3.6.1.11, 3.6.1.40). Catalysed by exopolyphosphatase / guanosine-5'-triphosphate,3'-diphosphate pyrophosphatase: RZN69_06640.
* GDP <=> GTP. GTP + Pyruvate <=> GDP + Phosphoenolpyruvate (R00430, EC 2.7.1.40). Catalysed by pyruvate kinase: pyk.
* Guanine <=> GMP. GMP + Diphosphate <=> Guanine + 5-Phospho-alpha-D-ribose 1-diphosphate (R01229, EC 2.4.2.8). Catalysed by hypoxanthine phosphoribosyltransferase: hpt (RZN69_21005).
* Xanthine <=> Xanthosine 5'-phosphate. Xanthosine 5'-phosphate + Diphosphate <=> Xanthine + 5-Phospho-alpha-D-ribose 1-diphosphate (R02142, EC 2.4.2.8). Catalysed by hypoxanthine phosphoribosyltransferase: hpt.
* Xanthosine 5'-phosphate <=> Xanthosine. Xanthosine 5'-phosphate + H2O <=> Xanthosine + Orthophosphate (R02719, EC 3.1.3.5). Catalysed by 5'/3'-nucleotidase: RZN69_15995.
* Xanthosine <=> Xanthine. Xanthosine + Orthophosphate <=> Xanthine + alpha-D-Ribose 1-phosphate (R02297, EC 2.4.2.1). Catalysed by purine/pyrimidine-nucleoside phosphorylase: RZN69_03825.
* dGTP <=> dGMP. dGTP + H2O <=> dGMP + Diphosphate (R01855, EC 3.6.1.-). Catalysed by XTP/dITP diphosphohydrolase: rdgB (RZN69_01530).
* dGTP <=> Deoxyguanosine. dGTP + H2O <=> Deoxyguanosine + Triphosphate (R01856, EC 3.1.5.1). Catalysed by dGTPase: dgt (RZN69_14300).
* Deoxyguanosine <=> dGMP. dGMP + H2O <=> Deoxyguanosine + Orthophosphate (R01968, EC 3.1.3.5). Catalysed by 5'/3'-nucleotidase: RZN69_15995.
* GTP <=> dGTP. GTP + Formate <=> dGTP + CO2 + H2O (R11633, EC 1.1.98.6). Catalysed by ribonucleoside-triphosphate reductase (formate): RZN69_16510.
* Dihydrofolate <=> Folate. Dihydrofolate + NAD+ <=> Folate + NADH + H+ (R02235, EC 1.5.1.3). Catalysed by dihydrofolate reductase: RZN69_03345, RZN69_06415.
* Folate <=> Tetrahydrofolate. Tetrahydrofolate + 2 NAD+ <=> Folate + 2 NADH + 2 H+ (R00937, EC 1.5.1.3). Catalysed by dihydrofolate reductase: RZN69_03345, RZN69_06415.
* Tetrahydrofolate <=> 10-Formyltetrahydrofolate. 10-Formyltetrahydrofolate + H2O <=> Formate + Tetrahydrofolate (R00944, EC 3.5.1.10). Catalysed by formyltetrahydrofolate deformylase: purU (RZN69_01515).
* Folinic acid <=> 5,10-Methenyltetrahydrofolate. ATP + Folinic acid + H+ <=> ADP + Orthophosphate + 5,10-Methenyltetrahydrofolate (R02301, EC 6.3.3.2). Catalysed by 5-formyltetrahydrofolate cyclo-ligase: RZN69_21675.
* Tetrahydrofolate <=> 10-Formyltetrahydrofolate. L-Methionyl-tRNA + 10-Formyltetrahydrofolate <=> Tetrahydrofolate + N-Formylmethionyl-tRNA (R03940, EC 2.1.2.9). Catalysed by methionyl-tRNA formyltransferase: fmt (RZN69_20345).
* Tetrahydrofolate <=> 5,10-Methenyltetrahydrofolate. 5'-Phosphoribosylglycinamide + 5,10-Methenyltetrahydrofolate + H2O <=> 5'-Phosphoribosyl-N-formylglycinamide + Tetrahydrofolate (R04326, EC 2.1.2.2). Catalysed by phosphoribosylglycinamide formyltransferase 1: purN.
* Folate <=> Tetrahydrofolate. Tetrahydrofolate + 2 NADP+ <=> Folate + 2 NADPH + 2 H+ (R00940, EC 1.5.1.3). Catalysed by dihydrofolate reductase: RZN69_03345, RZN69_06415.
* Dihydrofolate <=> Folate. Dihydrofolate + NADP+ <=> Folate + NADPH + H+ (R02236, EC 1.5.1.3). Catalysed by dihydrofolate reductase: RZN69_03345, RZN69_06415.
* L-Methionine <=> Methanethiol. O-Acetyl-L-homoserine + Methanethiol <=> L-Methionine + Acetate (R00651, EC 2.5.1.49). Catalysed by O-acetylhomoserine (thiol)-lyase: RZN69_13030.
* Adenylyl sulfate <=> P1,P4-Bis(5'-adenosyl)tetraphosphate. Adenylyl sulfate + ATP <=> Sulfate + P1,P4-Bis(5'-adenosyl)tetraphosphate (R01618, EC 2.7.7.53). Catalysed by ATP adenylyltransferase: RZN69_17220.
* Adenosine <=> Adenine. Adenosine + Orthophosphate <=> Adenine + alpha-D-Ribose 1-phosphate (R01561, EC 2.4.2.1). Catalysed by purine/pyrimidine-nucleoside phosphorylase: RZN69_03825.
* P1,P4-Bis(5'-adenosyl)tetraphosphate <=> ADP. ADP + ATP <=> Orthophosphate + P1,P4-Bis(5'-adenosyl)tetraphosphate (R00126, EC 2.7.7.53). Catalysed by ATP adenylyltransferase: RZN69_17220.
* dATP <=> dADP. dATP + Pyruvate <=> dADP + Phosphoenolpyruvate (R01138, EC 2.7.1.40). Catalysed by pyruvate kinase: pyk.
* dAMP <=> Deoxyadenosine. dAMP + H2O <=> Deoxyadenosine + Orthophosphate (R02088, EC 3.1.3.5). Catalysed by 5'/3'-nucleotidase: RZN69_15995.
* ATP <=> dATP. ATP + Formate <=> dATP + CO2 + H2O (R11634, EC 1.1.98.6). Catalysed by ribonucleoside-triphosphate reductase (formate): RZN69_16510.
* Cob(I)yrinate a,c diamide <=> Adenosyl cobyrinate a,c diamide. Cob(I)yrinate a,c diamide + ATP <=> Adenosyl cobyrinate a,c diamide + Triphosphate (R05220, EC 2.5.1.17). Catalysed by cob(I)alamin adenosyltransferase: RZN69_05250, RZN69_11830.
* Hypoxanthine <=> Adenine. Adenine + H2O <=> Hypoxanthine + Ammonia (R01244, EC 3.5.4.2). Catalysed by adenine deaminase: ade (RZN69_06990); adenine deaminase: RZN69_14820.
* IMP <=> Hypoxanthine. IMP + Diphosphate <=> Hypoxanthine + 5-Phospho-alpha-D-ribose 1-diphosphate (R01132, EC 2.4.2.8). Catalysed by hypoxanthine phosphoribosyltransferase: hpt.
* Dimethylallyl diphosphate <=> tRNA containing 6-isopentenyladenosine. Dimethylallyl diphosphate + tRNA adenine <=> Diphosphate + tRNA containing 6-isopentenyladenosine (R01122, EC 2.5.1.75). Catalysed by tRNA dimethylallyltransferase: miaA (RZN69_11745).
* alpha-D-Glucose <=> D-Fructose (R00878, EC 5.3.1.5). Catalysed by xylose isomerase: xylA (RZN69_18825).
* D-Fructose <=> D-Fructose 6-phosphate. ATP + D-Fructose <=> ADP + D-Fructose 6-phosphate (R00760, EC 2.7.1.4). Catalysed by fructokinase: RZN69_15300.
* D-Fructose <=> D-Fructose 1-phosphate. ATP + D-Fructose <=> ADP + D-Fructose 1-phosphate (R00866, EC 2.7.1.3). Catalysed by ketohexokinase: RZN69_18765.
* D-Fructose 1-phosphate <=> Glycerone phosphate. D-Fructose 1-phosphate <=> Glycerone phosphate + D-Glyceraldehyde (R02568, EC 4.1.2.13). Catalysed by fructose-bisphosphate aldolase, class I: RZN69_05200.
* alpha-D-Glucose <=> beta-D-Glucose (R01602, EC 5.1.3.3). Catalysed by aldose 1-epimerase: RZN69_01620.
* beta-D-Glucose <=> beta-D-Glucose 6-phosphate. Polyphosphate + beta-D-Glucose <=> Polyphosphate + beta-D-Glucose 6-phosphate (R02187, EC 2.7.1.63). Catalysed by polyphosphate glucokinase: RZN69_20945.
* CTP <=> CMP. CTP + H2O <=> CMP + Diphosphate (R00515, EC 3.6.1.-). Catalysed by nucleoside triphosphate pyrophosphatase: RZN69_06745.
* CMP <=> Cytidine. CMP + H2O <=> Cytidine + Orthophosphate (R00511, EC 3.1.3.5). Catalysed by 5'/3'-nucleotidase: RZN69_15995.
* Cytidine <=> Uridine. Cytidine + H2O <=> Uridine + Ammonia (R01878, EC 3.5.4.5). Catalysed by cytidine deaminase: cdd (RZN69_02700).
* Cytidine <=> Cytosine. Cytidine + Orthophosphate <=> Cytosine + alpha-D-Ribose 1-phosphate (R02296, EC 2.4.2.2). Catalysed by pyrimidine-nucleoside phosphorylase: RZN69_15950; purine/pyrimidine-nucleoside phosphorylase: RZN69_03825.
* CDP <=> CMP. ATP + CMP <=> ADP + CDP (R00512, EC 2.7.4.25). Catalysed by CMP/dCMP kinase: RZN69_13480.
* dUDP <=> dUMP. ATP + dUMP <=> ADP + dUDP (R02098, EC 2.7.4.9). Catalysed by dTMP kinase: tmk.
* dUMP <=> dCMP. dCMP + H2O <=> dUMP + Ammonia (R01663, EC 3.5.4.12). Catalysed by dCMP deaminase: RZN69_00735.
* dUTP <=> UTP. UTP + Formate <=> dUTP + CO2 + H2O (R11635, EC 1.1.98.6). Catalysed by ribonucleoside-triphosphate reductase (formate): RZN69_16510.
* CTP <=> dCTP. CTP + Formate <=> dCTP + CO2 + H2O (R11636, EC 1.1.98.6). Catalysed by ribonucleoside-triphosphate reductase (formate): RZN69_16510.
* L-Lysine <=> (3S)-3,6-Diaminohexanoate (R00461, EC 5.4.3.2). Catalysed by lysine 2,3-aminomutase: RZN69_15235.
* Glutaconyl-1-CoA <=> Crotonoyl-CoA. Glutaconyl-1-CoA <=> Crotonoyl-CoA + CO2 (R03028, EC 1.3.8.6, 7.2.4.5). Catalysed by carboxybiotin decarboxylase: RZN69_16400.
* L-Serine <=> 5,10-Methylenetetrahydromethanopterin. L-Serine + 5,6,7,8-Tetrahydromethanopterin <=> 5,10-Methylenetetrahydromethanopterin + Glycine + H2O (R09099, EC 2.1.2.1). Catalysed by glycine hydroxymethyltransferase: glyA.
* Uroporphyrinogen I <=> Coproporphyrinogen I. Uroporphyrinogen I <=> Coproporphyrinogen I + 4 CO2 (R04972, EC 4.1.1.37). Catalysed by uroporphyrinogen decarboxylase: hemE.
* Heme <=> Heme O. Heme + H2O + trans,trans-Farnesyl diphosphate <=> Heme O + Diphosphate (R07411, EC 2.5.1.141). Catalysed by heme o synthase: cyoE (RZN69_16810).
* Heme O <=> Heme A. Heme O + H2O + 2 Acceptor <=> Heme A + 2 Reduced acceptor (R07412, EC 1.17.99.9). Catalysed by heme a synthase: RZN69_16805.
* Hydroxyproline <=> L-1-Pyrroline-3-hydroxy-5-carboxylate. Hydroxyproline + NAD+ <=> L-1-Pyrroline-3-hydroxy-5-carboxylate + NADH + H+ (R03291, EC 1.5.1.2). Catalysed by pyrroline-5-carboxylate reductase: proC.
* Hydroxyproline <=> L-1-Pyrroline-3-hydroxy-5-carboxylate. Hydroxyproline + NADP+ <=> L-1-Pyrroline-3-hydroxy-5-carboxylate + NADPH + H+ (R03293, EC 1.5.1.2). Catalysed by pyrroline-5-carboxylate reductase: proC.
* alpha-D-Ribose 1-phosphate <=> D-Ribose 5-phosphate (R01057, EC 5.4.2.2). Catalysed by phosphoglucomutase: RZN69_03515.
* UMP <=> UTP. UTP + H2O <=> UMP + Diphosphate (R00662, EC 3.6.1.-). Catalysed by nucleoside triphosphate pyrophosphatase: RZN69_06745.
* UMP <=> Uridine. UMP + H2O <=> Uridine + Orthophosphate (R00963, EC 3.1.3.5). Catalysed by 5'/3'-nucleotidase: RZN69_15995.
* UMP <=> Uracil. UMP + Diphosphate <=> Uracil + 5-Phospho-alpha-D-ribose 1-diphosphate (R00966, EC 2.4.2.9). Catalysed by uracil phosphoribosyltransferase: upp (RZN69_19300); pyrimidine operon attenuation protein / uracil phosphoribosyltransferase: pyrR (RZN69_10245).
* Riboflavin <=> FMN. FMN + H2O <=> Riboflavin + Orthophosphate (R00548, EC 3.1.3.2). Catalysed by acid phosphatase (class A): RZN69_20320.
* Thiamin diphosphate <=> Thiamin monophosphate. Thiamin diphosphate + H2O <=> Thiamin monophosphate + Orthophosphate (R00615, EC 3.6.1.-). Catalysed by ribosome biogenesis GTPase / thiamine phosphate phosphatase: rsgA.
* Inositol 1-phosphate <=> myo-Inositol. Inositol 1-phosphate + H2O <=> myo-Inositol + Orthophosphate (R01185, EC 3.1.3.25). Catalysed by myo-inositol-1(or 4)-monophosphatase: RZN69_06720, RZN69_07035.
* D-Tagaturonate <=> D-Fructuronate (R11624, EC 5.1.2.7). Catalysed by tagaturonate epimerase: RZN69_08250.
* Links Menaquinol and Menaquinone. 2 Menaquinol + Oxygen + n H+ <=> 2 Menaquinone + 2 H2O + n H+ (R09492, EC 7.1.1.5). Catalysed by cytochrome aa3-600 menaquinol oxidase subunit III: RZN69_12680.
* 2-Polyprenyl-6-methoxy-1,4-benzoquinone <=> 2-Polyprenyl-3-methyl-6-methoxy-1,4-benzoquinone. 2-Polyprenyl-6-methoxy-1,4-benzoquinone + S-Adenosyl-L-methionine <=> 2-Polyprenyl-3-methyl-6-methoxy-1,4-benzoquinone + S-Adenosyl-L-homocysteine (R08774). Catalysed by demethylmenaquinone methyltransferase / 2-methoxy-6-polyprenyl-1,4-benzoquinol methylase: RZN69_04370, ubiE.
* Links Ubiquinol and Ubiquinone. 2 Ubiquinol + Oxygen + 4 H+ <=> 2 Ubiquinone + 2 H2O + 4 H+ (R11325, EC 7.1.1.7). Catalysed by cytochrome bd ubiquinol oxidase subunit I: RZN69_09300; cytochrome bd ubiquinol oxidase subunit II: cydB (RZN69_09305).
* meso-2,6-Diaminoheptanedioate <=> UDP-N-acetylmuramoyl-L-alanyl-gamma-D-glutamyl-meso-2,6-diaminopimelate. ATP + UDP-N-acetylmuramoyl-L-alanyl-D-glutamate + meso-2,6-Diaminoheptanedioate <=> ADP + Orthophosphate + UDP-N-acetylmuramoyl-L-alanyl-gamma-D-glutamyl-meso-2,6-diaminopimelate (R02788, EC 6.3.2.13). Catalysed by UDP-N-acetylmuramoyl-L-alanyl-D-glutamate--2,6-diaminopimelate ligase: RZN69_10650.
* UDP-N-acetylmuramoyl-L-alanyl-gamma-D-glutamyl-meso-2,6-diaminopimelate <=> UDP-N-acetylmuramoyl-L-alanyl-D-glutamyl-6-carboxy-L-lysyl-D-alanyl-D-alanine. ATP + UDP-N-acetylmuramoyl-L-alanyl-gamma-D-glutamyl-meso-2,6-diaminopimelate + D-Alanyl-D-alanine <=> ADP + Orthophosphate + UDP-N-acetylmuramoyl-L-alanyl-D-glutamyl-6-carboxy-L-lysyl-D-alanyl-D-alanine (R04617, EC 6.3.2.10). Catalysed by UDP-N-acetylmuramoyl-tripeptide--D-alanyl-D-alanine ligase: murF (RZN69_10655).
* UDP-N-acetylmuramoyl-L-alanyl-D-glutamyl-6-carboxy-L-lysyl-D-alanyl-D-alanine <=> Undecaprenyl-diphospho-N-acetylmuramoyl-L-alanyl-D-glutamyl-meso-2,6-diaminopimeloyl-D-alanyl-D-alanine. UDP-N-acetylmuramoyl-L-alanyl-D-glutamyl-6-carboxy-L-lysyl-D-alanyl-D-alanine + di-trans,poly-cis-Undecaprenyl phosphate <=> UMP + Undecaprenyl-diphospho-N-acetylmuramoyl-L-alanyl-D-glutamyl-meso-2,6-diaminopimeloyl-D-alanyl-D-alanine (R05630, EC 2.7.8.13). Catalysed by phospho-N-acetylmuramoyl-pentapeptide-transferase: mraY (RZN69_10660).
* Undecaprenyl-diphospho-N-acetylmuramoyl-L-alanyl-D-glutamyl-meso-2,6-diaminopimeloyl-D-alanyl-D-alanine <=> Undecaprenyl-diphospho-N-acetylmuramoyl-(N-acetylglucosamine)-L-alanyl-D-glutamyl-meso-2,6-diaminopimeloyl-D-alanyl-D-alanine. Undecaprenyl-diphospho-N-acetylmuramoyl-L-alanyl-D-glutamyl-meso-2,6-diaminopimeloyl-D-alanyl-D-alanine + UDP-N-acetyl-alpha-D-glucosamine <=> Undecaprenyl-diphospho-N-acetylmuramoyl-(N-acetylglucosamine)-L-alanyl-D-glutamyl-meso-2,6-diaminopimeloyl-D-alanyl-D-alanine + UDP (R05032, EC 2.4.1.227). Catalysed by UDP-N-acetylglucosamine--N-acetylmuramyl-(pentapeptide) pyrophosphoryl-undecaprenol N-acetylglucosamine transferase: RZN69_10680.
* Sucrose <=> D-Glucose + D-Fructose. Sucrose + H2O <=> D-Fructose + D-Glucose (R00801, EC 3.2.1.20). Catalysed by alpha-glucosidase: RZN69_00085.
* Cellobiose <=> D-Glucose. Cellobiose + H2O <=> 2 D-Glucose (R00306, EC 3.2.1.21). Catalysed by beta-glucosidase: RZN69_15795, RZN69_15810.
* Cellulose <=> Cellodextrin. Cellulose + H2O <=> Cellulose + Cellodextrin (R11307, EC 3.2.1.4). Catalysed by endoglucanase: RZN69_00855.
* Cellodextrin <=> Cellobiose. Cellodextrin + (n-2) H2O <=> (n-2) D-Glucose + Cellobiose (R02887, EC 3.2.1.21). Catalysed by beta-glucosidase: RZN69_15795, RZN69_15810.
* Cellodextrin <=> Cellobiose (R11308, EC 3.2.1.4). Catalysed by endoglucanase: RZN69_00855.
* beta-D-Glucoside <=> D-Glucose. beta-D-Glucoside + H2O <=> D-Glucose + ROH (R03527, EC 3.2.1.21). Catalysed by beta-glucosidase: RZN69_15795, RZN69_15810.
* D-Glucarate <=> 5-Dehydro-4-deoxy-D-glucarate. D-Glucarate <=> 5-Dehydro-4-deoxy-D-glucarate + H2O (R02752, EC 4.2.1.40). Catalysed by glucarate dehydratase: RZN69_10980.
* 5-Dehydro-4-deoxy-D-glucarate <=> 2-Hydroxy-3-oxopropanoate. 5-Dehydro-4-deoxy-D-glucarate <=> Pyruvate + 2-Hydroxy-3-oxopropanoate (R02754, EC 4.1.2.20). Catalysed by 2-dehydro-3-deoxyglucarate aldolase: RZN69_20250.
* D-Glucarate <=> 2-Dehydro-3-deoxy-D-glucarate. D-Glucarate <=> 2-Dehydro-3-deoxy-D-glucarate + H2O (R08056, EC 4.2.1.40). Catalysed by glucarate dehydratase: RZN69_10980.
* L-Xylulose <=> L-Xylulose 1-phosphate. ATP + L-Xylulose <=> ADP + L-Xylulose 1-phosphate (R01902, EC 2.7.1.5). Catalysed by rhamnulokinase: RZN69_00825.
* L-Arabinose <=> L-Ribulose (R01761, EC 5.3.1.4). Catalysed by L-arabinose isomerase: araA (RZN69_05095).
* O-Succinyl-L-homoserine <=> 2-Oxobutanoate. O-Succinyl-L-homoserine + H2O <=> 2-Oxobutanoate + Succinate + Ammonia (R00999, EC 2.5.1.48). Catalysed by cystathionine gamma-synthase: RZN69_04940.
* O-Succinyl-L-homoserine <=> L-Homocysteine. O-Succinyl-L-homoserine + Hydrogen sulfide <=> L-Homocysteine + Succinate (R01288, EC 2.5.1.48). Catalysed by cystathionine gamma-synthase: RZN69_04940.
* (Indol-3-yl)acetamide <=> Indole-3-acetate. (Indol-3-yl)acetamide + H2O <=> Indole-3-acetate + Ammonia (R03096, EC 3.5.1.4). Catalysed by amidase: RZN69_11500.
* 3-Hydroxyanthranilate <=> Cinnavalininate. 2 3-Hydroxyanthranilate + 4 Oxygen <=> Cinnavalininate + 2 Superoxide + 2 Hydrogen peroxide + 2 H+ (R02670, EC 1.11.1.6). Catalysed by catalase: RZN69_01305.
* Nicotinate D-ribonucleotide <=> Nicotinate D-ribonucleoside. Nicotinate D-ribonucleotide + H2O <=> Nicotinate D-ribonucleoside + Orthophosphate (R03346, EC 3.1.3.5). Catalysed by 5'/3'-nucleotidase: RZN69_15995.
* NAD+ <=> NADP+. ATP + NAD+ <=> ADP + NADP+ (R00104, EC 2.7.1.23). Catalysed by NAD+ kinase: RZN69_10610.
* NAD+ <=> NADP+. NADPH + NAD+ <=> NADP+ + NADH (R00112, EC 1.6.1.1). Catalysed by NAD(P) transhydrogenase: sthA (RZN69_21765).
* NAD+ <=> NADP+. NADPH + NAD+ + H+ <=> NADP+ + NADH + H+ (R13176, EC 7.1.1.1). Catalysed by proton-translocating NAD(P)+ transhydrogenase subunit alpha: RZN69_16485, RZN69_16490; proton-translocating NAD(P)+ transhydrogenase subunit beta: RZN69_16495.
* dGDP <=> dGTP. dGTP + Pyruvate <=> dGDP + Phosphoenolpyruvate (R01858, EC 2.7.1.40). Catalysed by pyruvate kinase: pyk.
* dGDP <=> dGMP. ATP + dGMP <=> ADP + dGDP (R02090, EC 2.7.4.8). Catalysed by guanylate kinase: gmk.
* dCDP <=> dCMP. ATP + dCMP <=> ADP + dCDP (R01665, EC 2.7.4.25). Catalysed by CMP/dCMP kinase: RZN69_13480.
* L-Alanine <=> Pyruvate. L-Alanine + NAD+ + H2O <=> Pyruvate + Ammonia + NADH + H+ (R00396, EC 1.4.1.1). Catalysed by alanine dehydrogenase: ald (RZN69_03270).
* L-Alanine <=> D-Alanine (R00401, EC 5.1.1.1). Catalysed by alanine racemase: alr (RZN69_14505).
* 4-Guanidinobutanamide <=> 4-Guanidinobutanoate. 4-Guanidinobutanamide + H2O <=> 4-Guanidinobutanoate + Ammonia (R03180, EC 3.5.1.4). Catalysed by amidase: RZN69_11500.
* Indole <=> L-Tryptophan. L-Serine + Indole <=> L-Tryptophan + H2O (R00674, EC 4.2.1.20). Catalysed by tryptophan synthase alpha chain: trpA; tryptophan synthase beta chain: trpB.
* Pyridoxal phosphate <=> Pyridoxamine phosphate. Pyridoxamine phosphate + H2O + Oxygen <=> Pyridoxal phosphate + Ammonia + Hydrogen peroxide (R00277, EC 1.4.3.5). Catalysed by pyridoxamine 5'-phosphate oxidase: pdxH.
* D-Glucono-1,5-lactone <=> beta-D-Glucose. beta-D-Glucose + NAD+ <=> D-Glucono-1,5-lactone + NADH + H+ (R01520, EC 1.1.1.47). Catalysed by glucose 1-dehydrogenase: RZN69_02090.
* D-Glucono-1,5-lactone <=> beta-D-Glucose. beta-D-Glucose + NADP+ <=> D-Glucono-1,5-lactone + NADPH + H+ (R01521, EC 1.1.1.47). Catalysed by glucose 1-dehydrogenase: RZN69_02090.
* D-Gluconic acid <=> 6-Phospho-D-gluconate. ATP + D-Gluconic acid <=> ADP + 6-Phospho-D-gluconate (R01737, EC 2.7.1.12). Catalysed by gluconokinase: RZN69_00925.
* 2-Dehydro-3-deoxy-D-gluconate <=> (4S)-4,6-Dihydroxy-2,5-dioxohexanoate. 2-Dehydro-3-deoxy-D-gluconate + NAD+ <=> (4S)-4,6-Dihydroxy-2,5-dioxohexanoate + NADH + H+ (R01542, EC 1.1.1.127). Catalysed by 2-dehydro-3-deoxy-D-gluconate 5-dehydrogenase: RZN69_06345.
* O-Phospho-L-serine <=> L-Cysteine. O-Phospho-L-serine + Hydrogen sulfide <=> L-Cysteine + Orthophosphate (R07274, EC 2.5.1.47). Catalysed by cysteine synthase: cysK.
* Thymine <=> Thymidine. Thymidine + Orthophosphate <=> Thymine + 2-Deoxy-D-ribose 1-phosphate (R01570, EC 2.4.2.2). Catalysed by pyrimidine-nucleoside phosphorylase: RZN69_15950; purine/pyrimidine-nucleoside phosphorylase: RZN69_03825.
* dTTP <=> dTMP. dTTP + H2O <=> dTMP + Diphosphate (R11323, EC 3.6.1.-). Catalysed by nucleoside triphosphate pyrophosphatase: RZN69_06745.

This pathway is Metabolic pathways - Rubellicoccus peritrichatus.
KEGG pathway puo01100
